Biosynthesis of secondary metabolites - Allobrachymonas wangyanguii (part 2 of 2)
KEGG pathway bwn01110
Organism: Allobrachymonas wangyanguii (Prokaryotes > Bacteria > Betaproteobacteria > Allobrachymonas)
Genes are placed on KEGG's reference pathway by orthology. The organism may not use every step.
Only part of this genome's gene assignments is listed here.

Further reactions
  Acetyl-CoA <=> Acetoacetyl-CoA. 2 Acetyl-CoA <=> CoA + Acetoacetyl-CoA (R00238, EC 2.3.1.16, 2.3.1.9). Catalysed by acetyl-CoA C-acetyltransferase: bktB (ACI3EV_08395); acetyl-CoA acyltransferase: ACI3EV_11530.
  Glycine <=> L-Serine. 5,10-Methylenetetrahydrofolate + Glycine + H2O <=> Tetrahydrofolate + L-Serine (R00945, EC 2.1.2.1). Catalysed by glycine hydroxymethyltransferase: glyA (ACI3EV_07910).
  Glycine <=> Ammonia. Glycine + Tetrahydrofolate + NAD+ <=> 5,10-Methylenetetrahydrofolate + Ammonia + CO2 + NADH + H+ (R01221, EC 1.4.1.27). Catalysed by glycine cleavage system P protein (glycine dehydrogenase): gcvP (ACI3EV_10430); dihydrolipoyl dehydrogenase: lpdA (ACI3EV_06410), lpdA (ACI3EV_06445); glycine cleavage system T protein (aminomethyltransferase): gcvT (ACI3EV_10420).
  GTP <=> 2,5-Diamino-6-(5-phospho-D-ribosylamino)pyrimidin-4(3H)-one. GTP + 4 H2O <=> Formate + 2,5-Diamino-6-(5-phospho-D-ribosylamino)pyrimidin-4(3H)-one + 2 Orthophosphate (R00425, EC 3.5.4.25). Catalysed by 3,4-dihydroxy 2-butanone 4-phosphate synthase / GTP cyclohydrolase II: ribBA (ACI3EV_03540).
  2,5-Diamino-6-(5-phospho-D-ribosylamino)pyrimidin-4(3H)-one <=> 5-Amino-6-(5'-phosphoribosylamino)uracil. 2,5-Diamino-6-(5-phospho-D-ribosylamino)pyrimidin-4(3H)-one + H2O <=> 5-Amino-6-(5'-phosphoribosylamino)uracil + Ammonia (R03459, EC 3.5.4.26). Catalysed by diaminohydroxyphosphoribosylaminopyrimidine deaminase / 5-amino-6-(5-phosphoribosylamino)uracil reductase: ribD (ACI3EV_01450).
  5-Amino-6-(5'-phosphoribosylamino)uracil <=> 5-Amino-6-(5'-phospho-D-ribitylamino)uracil. 5-Amino-6-(5'-phospho-D-ribitylamino)uracil + NADP+ <=> 5-Amino-6-(5'-phosphoribosylamino)uracil + NADPH + H+ (R03458, EC 1.1.1.193). Catalysed by diaminohydroxyphosphoribosylaminopyrimidine deaminase / 5-amino-6-(5-phosphoribosylamino)uracil reductase: ribD.
  D-Ribulose 5-phosphate <=> L-3,4-Dihydroxybutan-2-one 4-phosphate. D-Ribulose 5-phosphate <=> L-3,4-Dihydroxybutan-2-one 4-phosphate + Formate (R07281, EC 4.1.99.12). Catalysed by 3,4-dihydroxy 2-butanone 4-phosphate synthase / GTP cyclohydrolase II: ribBA.
  5-Amino-6-(1-D-ribitylamino)uracil + L-3,4-Dihydroxybutan-2-one 4-phosphate <=> 6,7-Dimethyl-8-(D-ribityl)lumazine. 5-Amino-6-(1-D-ribitylamino)uracil + L-3,4-Dihydroxybutan-2-one 4-phosphate <=> 6,7-Dimethyl-8-(D-ribityl)lumazine + 2 H2O + Orthophosphate (R04457, EC 2.5.1.78). Catalysed by 6,7-dimethyl-8-ribityllumazine synthase: ribH (ACI3EV_03535).
  1,4-Dihydroxy-2-naphthoate + all-trans-Polyprenyl diphosphate <=> Demethylmenaquinol. all-trans-Polyprenyl diphosphate + 1,4-Dihydroxy-2-naphthoate <=> Demethylmenaquinol + Diphosphate + CO2 (R10757, EC 2.5.1.74). Catalysed by 1,4-dihydroxy-2-naphthoate polyprenyltransferase: menA (ACI3EV_02185).
  4-Hydroxybenzoate + all-trans-Polyprenyl diphosphate <=> 4-Hydroxy-3-polyprenylbenzoate. all-trans-Polyprenyl diphosphate + 4-Hydroxybenzoate <=> 4-Hydroxy-3-polyprenylbenzoate + Diphosphate (R05000, EC 2.5.1.39). Catalysed by 4-hydroxybenzoate polyprenyltransferase: ubiA (ACI3EV_10845).
  2-Polyprenyl-6-hydroxyphenol <=> 2-Polyprenyl-6-methoxyphenol. 2-Polyprenyl-6-hydroxyphenol + S-Adenosyl-L-methionine <=> 2-Polyprenyl-6-methoxyphenol + S-Adenosyl-L-homocysteine (R08769, EC 2.1.1.222). Catalysed by 2-polyprenyl-6-hydroxyphenyl methylase / 3-demethylubiquinone-9 3-methyltransferase: ubiG (ACI3EV_04245).
  3-Demethylubiquinol <=> Ubiquinol. S-Adenosyl-L-methionine + 3-Demethylubiquinol <=> S-Adenosyl-L-homocysteine + Ubiquinol (R12657, EC 2.1.1.64). Catalysed by 2-polyprenyl-6-hydroxyphenyl methylase / 3-demethylubiquinone-9 3-methyltransferase: ubiG.
  Anthraniloyl-CoA <=> 2-Methylquinolin-4-ol. Anthraniloyl-CoA + 2 Malonyl-CoA <=> 2-Methylquinolin-4-ol + 3 CO2 + 3 CoA (R12049, EC 2.3.1.-). Catalysed by acyl carrier protein: acpP (ACI3EV_04580).
  Indoleglycerol phosphate <=> Indole. Indoleglycerol phosphate <=> Indole + D-Glyceraldehyde 3-phosphate (R02340, EC 4.2.1.20). Catalysed by tryptophan synthase alpha chain: trpA.
  L-Methionine <=> S-Adenosyl-L-methionine. Orthophosphate + Diphosphate + S-Adenosyl-L-methionine <=> ATP + L-Methionine + H2O (R00177, EC 2.5.1.6). Catalysed by S-adenosylmethionine synthetase: metK (ACI3EV_02540).
  dTDP-4-oxo-6-deoxy-D-glucose <=> dTDP-4-amino-4,6-dideoxy-D-glucose. dTDP-4-amino-4,6-dideoxy-D-glucose + 2-Oxoglutarate <=> dTDP-4-oxo-6-deoxy-D-glucose + L-Glutamate (R02773, EC 2.6.1.33). Catalysed by dTDP-4-amino-4,6-dideoxy-D-glucose/dTDP-4-amino-2,4-dideoxy-beta-L-xylose transaminase: ACI3EV_01645.
  Prephenate <=> L-Arogenate. Oxaloacetate + L-Arogenate <=> L-Aspartate + Prephenate (R01731, EC 2.6.1.57). Catalysed by aromatic-amino-acid transaminase: ACI3EV_07435.
  L-Arogenate <=> L-Phenylalanine. L-Arogenate <=> L-Phenylalanine + H2O + CO2 (R00691, EC 4.2.1.51). Catalysed by chorismate mutase / prephenate dehydratase: pheA.
  L-Glutamate + L-Cysteine => gamma-L-Glutamyl-L-cysteine. ATP + L-Glutamate + L-Cysteine <=> ADP + Orthophosphate + gamma-L-Glutamyl-L-cysteine (R00894, EC 6.3.2.2). Catalysed by glutamate---cysteine ligase: gshA (ACI3EV_10465), gshA (ACI3EV_10810).
  trans,trans-Farnesyl diphosphate <=> di-trans,poly-cis-Undecaprenyl diphosphate. trans,trans-Farnesyl diphosphate + 8 Isopentenyl diphosphate <=> di-trans,poly-cis-Undecaprenyl diphosphate + 8 Diphosphate (R06447, EC 2.5.1.31). Catalysed by undecaprenyl diphosphate synthase: uppS (ACI3EV_07835).
  Acetyl-CoA <=> Malonyl-CoA. ATP + Acetyl-CoA + HCO3- <=> ADP + Orthophosphate + Malonyl-CoA (R00742, EC 6.4.1.2). Catalysed by acetyl-CoA carboxylase, biotin carboxylase subunit: accC (ACI3EV_10230); acetyl-CoA carboxylase carboxyl transferase subunit beta: accD (ACI3EV_09615); acetyl-CoA carboxylase biotin carboxyl carrier protein: accB (ACI3EV_10225).
  Acetate <=> Acetyl-CoA. ATP + Acetate + CoA <=> AMP + Diphosphate + Acetyl-CoA (R00235, EC 6.2.1.1). Catalysed by acetyl-CoA synthetase: acs (ACI3EV_06260).
  Propanoyl-CoA + Acetyl-CoA <=> 2-Methylacetoacetyl-CoA. Propanoyl-CoA + Acetyl-CoA <=> CoA + 2-Methylacetoacetyl-CoA (R00927, EC 2.3.1.16). Catalysed by acetyl-CoA acyltransferase: ACI3EV_11530.
  Malonyl-CoA <=> Dodecanoyl-[acyl-carrier protein]. Malonyl-CoA + Acetyl-CoA <=> Dodecanoyl-[acyl-carrier protein] (R11671). Catalysed by enoyl-[acyl-carrier protein] reductase I: fabI (ACI3EV_01110), fabI (ACI3EV_05505).
  Pyruvate <=> Phosphoenolpyruvate. ATP + Pyruvate <=> ADP + Phosphoenolpyruvate (R00200, EC 2.7.1.40). Catalysed by pyruvate kinase: pyk (ACI3EV_00165).
  Pyruvate <=> Acetyl-CoA. Pyruvate + CoA + NAD+ <=> Acetyl-CoA + CO2 + NADH + H+ (R00209, EC 1.2.1.104). Catalysed by pyruvate dehydrogenase E1 component: aceE (ACI3EV_06400); dihydrolipoyl dehydrogenase: lpdA; pyruvate dehydrogenase E2 component (dihydrolipoyllysine-residue acetyltransferase): aceF (ACI3EV_06405).
  L-Tyrosine <=> 3-(4-Hydroxyphenyl)pyruvate. L-Tyrosine + 2-Oxoglutarate <=> 3-(4-Hydroxyphenyl)pyruvate + L-Glutamate (R00734, EC 2.6.1.57, 2.6.1.9). Catalysed by histidinol-phosphate aminotransferase: hisC; aromatic-amino-acid transaminase: ACI3EV_07435.
  Dimethylallyl diphosphate <=> tRNA containing 6-isopentenyladenosine. Dimethylallyl diphosphate + tRNA adenine <=> Diphosphate + tRNA containing 6-isopentenyladenosine (R01122, EC 2.5.1.75). Catalysed by tRNA dimethylallyltransferase: miaA (ACI3EV_08950).
  2-Oxoglutarate <=> Succinyl-CoA. 2-Oxoglutarate + CoA + NAD+ <=> Succinyl-CoA + CO2 + NADH + H+ (R08549, EC 1.2.1.105). Catalysed by dihydrolipoyl dehydrogenase: lpdA; 2-oxoglutarate dehydrogenase E2 component (dihydrolipoamide succinyltransferase): odhB (ACI3EV_06435).
  L-Glutamate <=> 2-Oxoglutarate. 2 L-Glutamate + NADP+ <=> L-Glutamine + 2-Oxoglutarate + NADPH + H+ (R00114, EC 1.4.1.13). Catalysed by glutamate synthase (NADPH) small chain: ACI3EV_10275.
  L-Glutamate <=> L-Glutamyl 5-phosphate. ATP + L-Glutamate <=> ADP + L-Glutamyl 5-phosphate (R00239, EC 2.7.2.11). Catalysed by glutamate 5-kinase: proB (ACI3EV_03890).
  L-Glutamate <=> N-Acetyl-L-glutamate. Acetyl-CoA + L-Glutamate <=> CoA + N-Acetyl-L-glutamate (R00259, EC 2.3.1.1). Catalysed by amino-acid N-acetyltransferase: argA (ACI3EV_07100).
  N-Acetyl-L-glutamate <=> N-Acetyl-L-glutamate 5-phosphate. ATP + N-Acetyl-L-glutamate <=> ADP + N-Acetyl-L-glutamate 5-phosphate (R02649, EC 2.7.2.8). Catalysed by acetylglutamate kinase: argB (ACI3EV_01735).
  Uroporphyrinogen I <=> Coproporphyrinogen I. Uroporphyrinogen I <=> Coproporphyrinogen I + 4 CO2 (R04972, EC 4.1.1.37). Catalysed by uroporphyrinogen decarboxylase: hemE.
  L-Serine <=> Pyruvate. L-Serine <=> Pyruvate + Ammonia (R00220, EC 4.3.1.19). Catalysed by threonine dehydratase: ilvA (ACI3EV_08885).
  L-Serine <=> O-Phospho-L-serine. O-Phospho-L-serine + H2O <=> L-Serine + Orthophosphate (R00582, EC 3.1.3.3). Catalysed by phosphoserine phosphatase: serB (ACI3EV_04125).
  O-Phospho-L-serine <=> 3-Phosphonooxypyruvate. O-Phospho-L-serine + 2-Oxoglutarate <=> 3-Phosphonooxypyruvate + L-Glutamate (R04173, EC 2.6.1.52). Catalysed by phosphoserine aminotransferase: serC (ACI3EV_04225).
  L-Homocysteine <=> L-Methionine. 5-Methyltetrahydrofolate + L-Homocysteine <=> Tetrahydrofolate + L-Methionine (R00946, EC 2.1.1.13). Catalysed by 5-methyltetrahydrofolate--homocysteine methyltransferase: metH (ACI3EV_00505).
  2-(2'-Methylthio)ethylmalic acid <=> 3-(2'-Methylthio)ethylmalic acid (R08620, EC 4.2.1.170). Catalysed by 3-isopropylmalate/(R)-2-methylmalate dehydratase large subunit: leuC.
  2-Phospho-D-glycerate <=> Phosphoenolpyruvate. 2-Phospho-D-glycerate <=> Phosphoenolpyruvate + H2O (R00658, EC 4.2.1.11). Catalysed by enolase 1/2/3: eno (ACI3EV_02240).
  2-Phospho-D-glycerate <=> 3-Phospho-D-glycerate (R01518, EC 5.4.2.11). Catalysed by 2,3-bisphosphoglycerate-dependent phosphoglycerate mutase: gpmA (ACI3EV_05690).
  Ammonia <=> L-Glutamine. L-Glutamine + H2O <=> L-Glutamate + Ammonia (R00256, EC 6.3.5.5). Catalysed by carbamoyl-phosphate synthase large subunit: carB; carbamoyl-phosphate synthase small subunit: carA.
  L-Proline <=> (S)-1-Pyrroline-5-carboxylate. L-Proline + NAD+ <=> (S)-1-Pyrroline-5-carboxylate + NADH + H+ (R01248, EC 1.5.1.2). Catalysed by pyrroline-5-carboxylate reductase: proC (ACI3EV_01150).
  L-Proline <=> (S)-1-Pyrroline-5-carboxylate. L-Proline + NADP+ <=> (S)-1-Pyrroline-5-carboxylate + NADPH + H+ (R01251, EC 1.5.1.2). Catalysed by pyrroline-5-carboxylate reductase: proC.
  L-Proline <=> (S)-1-Pyrroline-5-carboxylate. L-Proline + Quinone <=> (S)-1-Pyrroline-5-carboxylate + Hydroquinone (R01253, EC 1.5.5.2). Catalysed by RHH-type transcriptional regulator, proline utilization regulon repressor / proline dehydrogenase / delta 1-pyrroline-5-carboxylate dehydrogenase: putA (ACI3EV_09815).
  ADP <=> ATP. ATP + NDP <=> ADP + Nucleoside triphosphate (R00331, EC 2.7.4.6). Catalysed by nucleoside-diphosphate kinase: ndk (ACI3EV_06485).
  N-Acetyl-L-glutamate 5-semialdehyde <=> N-Acetyl-L-glutamate 5-phosphate. N-Acetyl-L-glutamate 5-semialdehyde + Orthophosphate + NADP+ <=> N-Acetyl-L-glutamate 5-phosphate + NADPH + H+ (R03443, EC 1.2.1.38). Catalysed by N-acetyl-gamma-glutamyl-phosphate reductase: argC (ACI3EV_10795).
  D-Ribulose 5-phosphate <=> D-Xylulose 5-phosphate (R01529, EC 5.1.3.1). Catalysed by ribulose-phosphate 3-epimerase: rpe (ACI3EV_01950).
  D-Fructose 1,6-bisphosphate <=> Glycerone phosphate + D-Glyceraldehyde 3-phosphate (R01068, EC 4.1.2.13). Catalysed by fructose-bisphosphate aldolase, class II: fba (ACI3EV_00160).
  D-Glyceraldehyde 3-phosphate <=> 3-Phospho-D-glyceroyl phosphate. D-Glyceraldehyde 3-phosphate + Orthophosphate + NAD+ <=> 3-Phospho-D-glyceroyl phosphate + NADH + H+ (R01061, EC 1.2.1.12). Catalysed by glyceraldehyde 3-phosphate dehydrogenase (phosphorylating): gap (ACI3EV_00970).
  D-Glyceraldehyde 3-phosphate + D-Fructose 6-phosphate <=> D-Erythrose 4-phosphate + D-Xylulose 5-phosphate. D-Fructose 6-phosphate + D-Glyceraldehyde 3-phosphate <=> D-Erythrose 4-phosphate + D-Xylulose 5-phosphate (R01067, EC 2.2.1.1). Catalysed by transketolase: tkt (ACI3EV_00965).
  D-Glyceraldehyde 3-phosphate + Sedoheptulose 7-phosphate <=> D-Xylulose 5-phosphate + D-Ribose 5-phosphate. Sedoheptulose 7-phosphate + D-Glyceraldehyde 3-phosphate <=> D-Ribose 5-phosphate + D-Xylulose 5-phosphate (R01641, EC 2.2.1.1). Catalysed by transketolase: tkt.
  D-Ribose 5-phosphate <=> D-Ribulose 5-phosphate (R01056, EC 5.3.1.6). Catalysed by ribose 5-phosphate isomerase A: rpiA (ACI3EV_06370).
  D-Glyceraldehyde 3-phosphate + Sedoheptulose 7-phosphate <=> D-Erythrose 4-phosphate + D-Fructose 6-phosphate. Sedoheptulose 7-phosphate + D-Glyceraldehyde 3-phosphate <=> D-Erythrose 4-phosphate + D-Fructose 6-phosphate (R08575, EC 2.2.1.2). Catalysed by transaldolase: tal (ACI3EV_02145).
  2-Oxoadipate <=> Glutaryl-CoA. 2-Oxoadipate + CoA + NAD+ <=> Glutaryl-CoA + CO2 + NADH + H+ (R01933, EC 1.2.1.-). Catalysed by dihydrolipoyl dehydrogenase: lpdA; 2-oxoglutarate dehydrogenase E2 component (dihydrolipoamide succinyltransferase): odhB.
  Indole <=> L-Tryptophan. L-Serine + Indole <=> L-Tryptophan + H2O (R00674, EC 4.2.1.20). Catalysed by tryptophan synthase alpha chain: trpA.
  S-Adenosyl-L-methionine <=> S-Adenosylmethioninamine. S-Adenosyl-L-methionine + H+ <=> S-Adenosylmethioninamine + CO2 (R00178, EC 4.1.1.50). Catalysed by S-adenosylmethionine decarboxylase: speD (ACI3EV_00695).
  Isocitrate <=> Oxalosuccinate. Isocitrate + NADP+ <=> Oxalosuccinate + NADPH + H+ (R01899, EC 1.1.1.42). Catalysed by isocitrate dehydrogenase: icd (ACI3EV_02455).
  Oxalosuccinate <=> 2-Oxoglutarate. Oxalosuccinate <=> 2-Oxoglutarate + CO2 (R00268, EC 1.1.1.42). Catalysed by isocitrate dehydrogenase: icd.
  (S)-Malate <=> Fumarate. (S)-Malate <=> Fumarate + H2O (R01082, EC 4.2.1.2). Catalysed by fumarate hydratase, class I: ACI3EV_07260; fumarate hydratase, class II: fumC (ACI3EV_09760).
  alpha-D-Glucose 6-phosphate <=> beta-D-Glucose 6-phosphate (R02739, EC 5.3.1.9). Catalysed by glucose-6-phosphate isomerase: pgi (ACI3EV_01635), pgi (ACI3EV_02150).
  alpha-D-Glucose 6-phosphate <=> beta-D-Fructose 6-phosphate (R02740, EC 5.3.1.9). Catalysed by glucose-6-phosphate isomerase: pgi.
  alpha-D-Glucose 6-phosphate <=> D-Fructose 6-phosphate (R13199, EC 5.3.1.9). Catalysed by glucose-6-phosphate isomerase: pgi.
  D-Glucose 6-phosphate <=> D-Fructose 6-phosphate (R00771, EC 5.3.1.9). Catalysed by glucose-6-phosphate isomerase: pgi.
  Succinate <=> Succinyl-CoA. ATP + Succinate + CoA <=> ADP + Orthophosphate + Succinyl-CoA (R00405, EC 6.2.1.5). Catalysed by succinyl-CoA synthetase alpha subunit: sucD (ACI3EV_10785); succinyl-CoA synthetase beta subunit: sucC (ACI3EV_10790).
  Succinate <=> Fumarate. Quinone + Succinate <=> Hydroquinone + Fumarate (R02164, EC 1.3.5.1). Catalysed by succinate dehydrogenase flavoprotein subunit: sdhA (ACI3EV_09390); succinate dehydrogenase membrane anchor subunit: sdhD (ACI3EV_09385).
  L-Threonine <=> 2-Oxobutanoate. L-Threonine <=> 2-Oxobutanoate + Ammonia (R00996, EC 4.3.1.19). Catalysed by threonine dehydratase: ilvA.
  Fe-coproporphyrin III <=> Coproporphyrin III. Fe-coproporphyrin III + 2 H+ <=> Coproporphyrin III + Fe2+ (R11329, EC 4.99.1.9). Catalysed by protoporphyrin/coproporphyrin ferrochelatase: hemH.
  Aminofructose 6-phosphate <=> Iminoerythrose 4-phosphate. Aminofructose 6-phosphate + D-Ribose 5-phosphate <=> Iminoerythrose 4-phosphate + Sedoheptulose 7-phosphate (R06590, EC 2.2.1.1). Catalysed by transketolase: tkt.
  IMP <=> 1-(5'-Phosphoribosyl)-5-formamido-4-imidazolecarboxamide. IMP + H2O <=> 1-(5'-Phosphoribosyl)-5-formamido-4-imidazolecarboxamide (R01127, EC 3.5.4.10). Catalysed by phosphoribosylaminoimidazolecarboxamide formyltransferase / IMP cyclohydrolase: purH (ACI3EV_10390).
  Xanthosine 5'-phosphate <=> Xanthosine. Xanthosine 5'-phosphate + H2O <=> Xanthosine + Orthophosphate (R02719, EC 3.1.3.5). Catalysed by 5'/3'-nucleotidase: surE (ACI3EV_03645); 5'-nucleotidase / UDP-sugar diphosphatase: ACI3EV_09290.
  Sulfate <=> Adenylyl sulfate. ATP + Sulfate <=> Diphosphate + Adenylyl sulfate (R00529, EC 2.7.7.4). Catalysed by sulfate adenylyltransferase subunit 2: cysD (ACI3EV_04860).
  5-Phosphoribosylamine <=> 5-Phospho-alpha-D-ribose 1-diphosphate. 5-Phosphoribosylamine + Diphosphate + L-Glutamate <=> L-Glutamine + 5-Phospho-alpha-D-ribose 1-diphosphate + H2O (R01072, EC 2.4.2.14). Catalysed by amidophosphoribosyltransferase: purF (ACI3EV_08305).
  Apo-[acyl-carrier protein] <=> Acyl-carrier protein. CoA + Apo-[acyl-carrier protein] <=> Adenosine 3',5'-bisphosphate + Acyl-carrier protein (R01625, EC 2.7.8.7). Catalysed by holo-[acyl-carrier protein] synthase: acpS (ACI3EV_04650).
  5-Phosphoribosylamine <=> 5'-Phosphoribosylglycinamide. ATP + 5-Phosphoribosylamine + Glycine <=> ADP + Orthophosphate + 5'-Phosphoribosylglycinamide (R04144, EC 6.3.4.13). Catalysed by phosphoribosylamine---glycine ligase: purD (ACI3EV_10015).
  5'-Phosphoribosylglycinamide <=> 5'-Phosphoribosyl-N-formylglycinamide. 10-Formyltetrahydrofolate + 5'-Phosphoribosylglycinamide <=> Tetrahydrofolate + 5'-Phosphoribosyl-N-formylglycinamide (R04325, EC 2.1.2.2). Catalysed by phosphoribosylglycinamide formyltransferase 1: purN (ACI3EV_09645).
  5'-Phosphoribosyl-N-formylglycinamide <=> 2-(Formamido)-N1-(5'-phosphoribosyl)acetamidine. ATP + 5'-Phosphoribosyl-N-formylglycinamide + L-Glutamine + H2O <=> ADP + Orthophosphate + 2-(Formamido)-N1-(5'-phosphoribosyl)acetamidine + L-Glutamate (R04463, EC 6.3.5.3). Catalysed by phosphoribosylformylglycinamidine synthase: purL (ACI3EV_06940).
  2-(Formamido)-N1-(5'-phosphoribosyl)acetamidine <=> Aminoimidazole ribotide. ATP + 2-(Formamido)-N1-(5'-phosphoribosyl)acetamidine <=> ADP + Orthophosphate + Aminoimidazole ribotide (R04208, EC 6.3.3.1). Catalysed by phosphoribosylformylglycinamidine cyclo-ligase: purM (ACI3EV_09280).
  1-(5-Phospho-D-ribosyl)-5-amino-4-imidazolecarboxylate <=> 1-(5'-Phosphoribosyl)-5-amino-4-(N-succinocarboxamide)-imidazole. ATP + 1-(5-Phospho-D-ribosyl)-5-amino-4-imidazolecarboxylate + L-Aspartate <=> ADP + Orthophosphate + 1-(5'-Phosphoribosyl)-5-amino-4-(N-succinocarboxamide)-imidazole (R04591, EC 6.3.2.6). Catalysed by phosphoribosylaminoimidazole-succinocarboxamide synthase: ACI3EV_00150.
  1-(5'-Phosphoribosyl)-5-amino-4-(N-succinocarboxamide)-imidazole <=> 1-(5'-Phosphoribosyl)-5-amino-4-imidazolecarboxamide. 1-(5'-Phosphoribosyl)-5-amino-4-(N-succinocarboxamide)-imidazole <=> Fumarate + 1-(5'-Phosphoribosyl)-5-amino-4-imidazolecarboxamide (R04559, EC 4.3.2.2). Catalysed by adenylosuccinate lyase: purB (ACI3EV_00290).
  1-(5'-Phosphoribosyl)-5-amino-4-imidazolecarboxamide <=> 1-(5'-Phosphoribosyl)-5-formamido-4-imidazolecarboxamide. 10-Formyltetrahydrofolate + 1-(5'-Phosphoribosyl)-5-amino-4-imidazolecarboxamide <=> Tetrahydrofolate + 1-(5'-Phosphoribosyl)-5-formamido-4-imidazolecarboxamide (R04560, EC 2.1.2.3). Catalysed by phosphoribosylaminoimidazolecarboxamide formyltransferase / IMP cyclohydrolase: purH.
  2-Octaprenyl-3-methyl-5-hydroxy-6-methoxy-1,4-benzoquinone <=> Ubiquinone-8. 2-Octaprenyl-3-methyl-5-hydroxy-6-methoxy-1,4-benzoquinone + S-Adenosyl-L-methionine <=> Ubiquinone-8 + S-Adenosyl-L-homocysteine (R05614, EC 2.1.1.64). Catalysed by 2-polyprenyl-6-hydroxyphenyl methylase / 3-demethylubiquinone-9 3-methyltransferase: ubiG.
  dTDP-4-amino-2,4-dideoxy-beta-L-xylose <=> dTDP-4-oxo-2-deoxy-beta-L-xylose. dTDP-4-amino-2,4-dideoxy-beta-L-xylose + 2-Oxoglutarate <=> dTDP-4-oxo-2-deoxy-beta-L-xylose + L-Glutamate (R11475, EC 2.6.1.-). Catalysed by dTDP-4-amino-4,6-dideoxy-D-glucose/dTDP-4-amino-2,4-dideoxy-beta-L-xylose transaminase: ACI3EV_01645.
  UDP-glucose <=> D-Glucose 1-phosphate. UTP + D-Glucose 1-phosphate <=> Diphosphate + UDP-glucose (R00289, EC 2.7.7.9). Catalysed by UTP--glucose-1-phosphate uridylyltransferase: galU (ACI3EV_01680).
  Enzyme N6-(dihydrolipoyl)lysine + NAD+ <=> Enzyme N6-(lipoyl)lysine + NADH + H+ (R07618, EC 1.8.1.4). Catalysed by dihydrolipoyl dehydrogenase: lpdA.

Other genes on the map
  ACI3EV_03630: PEP/pyruvate-binding domain-containing protein [K01006; EC 2.7.9.1]
  plsX (ACI3EV_04560): phosphate acyltransferase [K03621; EC 2.3.1.274]

Modules complete in this genome
  Valine/isoleucine biosynthesis, pyruvate => valine / 2-oxobutanoate => isoleucine (M00019)
  Cysteine biosynthesis, serine => cysteine (M00021)
  Shikimate pathway, phosphoenolpyruvate + erythrose-4P => chorismate (M00022)
  Tryptophan biosynthesis, chorismate => tryptophan (M00023)
  Phenylalanine biosynthesis, chorismate => phenylpyruvate => phenylalanine (M00024)
  Histidine biosynthesis, PRPP => histidine (M00026)
  Glyoxylate cycle (M00012)
  Heme biosynthesis, plants and bacteria, glutamate => heme (M00121)
  Leucine biosynthesis, 2-oxoisovalerate => 2-oxoisocaproate (M00432)
  dTDP-L-Rha biosynthesis, Glc-1P => dTDP-L-Rha (M00793)
